Oscillatoria-nigro-viridis (paromita98/RECONSTRUCTION-OF-GENOME-SCALE-METABOLIC-MODEL): noradrenaline and adrenaline degradation
Organism: an organism or community that the file does not name
69 reactions and 5 genes.

reaction | equation | compartment | EC | gene rule | PMID
2,5-dioxopentanoate:NADP+ 5-oxidoreductase | H2O + NADP + 2,5-Dioxopentanoate <=> 2 H+ + 2-Oxoglutarate + NADPH | cytosol | 1.2.1.3, 1.1.1.70 | NC_019729_1_3263747_3262245 or NC_019729_1_6496397_6495135 or NC_019729_1_976207_977715 | -
Ethanol:NAD+ oxidoreductase | NAD + Ethanol <=> H+ + NADH + Acetaldehyde | cytosol | 1.1.1.1 | NC_019729_1_6436876_6439458 | -
Acetaldehyde:NAD+ oxidoreductase | H2O + NAD + Acetaldehyde => 2 H+ + NADH + Acetate | cytosol | 1.2.1.3, 1.1.1.70 | NC_019729_1_3263747_3262245 or NC_019729_1_6496397_6495135 or NC_019729_1_976207_977715 | -
S-Adenosyl-L-methionine:catechol O-methyltransferase | S-Adenosyl-L-methionine + Catechol <=> H+ + S-Adenosyl-homocysteine + Guaiacol | cytosol | 2.1.1.6 | - | -
S-Adenosyl-L-methionine:phenylethanolamine N-methyltransferase | S-Adenosyl-L-methionine + Arterenol <=> H+ + S-Adenosyl-homocysteine + L-Adrenaline | cytosol | 2.1.1.28 | - | -
S-Adenosyl-L-methionine:catechol O-methyltransferase | S-Adenosyl-L-methionine + Arterenol <=> H+ + S-Adenosyl-homocysteine + L-Normetanephrine | cytosol | 2.1.1.6 | - | -
S-Adenosyl-L-methionine:catechol O-methyltransferase | S-Adenosyl-L-methionine + L-Adrenaline <=> H+ + S-Adenosyl-homocysteine + L-Metanephrine | cytosol | 2.1.1.6 | - | -
S-Adenosyl-L-methionine:catechol O-methyltransferase | S-Adenosyl-L-methionine + Homoprotocatechuate <=> H+ + S-Adenosyl-homocysteine + Homovanillate | cytosol | 2.1.1.6 | - | -
S-Adenosyl-L-methionine:phenylethanolamine N-methyltransferase | S-Adenosyl-L-methionine + Phenylethanolamine <=> H+ + S-Adenosyl-homocysteine + N-Methylphenylethanolamine | cytosol | 2.1.1.28 | - | -
S-Adenosyl-L-methionine:catechol O-methyltransferase | S-Adenosyl-L-methionine + Dopamine <=> H+ + S-Adenosyl-homocysteine + 3-Methoxytyramine | cytosol | 2.1.1.6 | - | -
S-adenosyl-L-methionine:2-Hydroxyestrone O-methyltransferase | S-Adenosyl-L-methionine + 2-Hydroxyestrone <=> H+ + S-Adenosyl-homocysteine + 2-Methoxyestrone | cytosol | 2.1.1.6 | - | -
rxn03260 | S-Adenosyl-L-methionine + 2-OH-Estradiol <=> H+ + S-Adenosyl-homocysteine + 2-Methoxyestradiol-17beta | cytosol | 2.1.1.6 | - | -
S-Adenosyl-L-methionine:catechol O-methyltransferase | S-Adenosyl-L-methionine + 3,4-Dihydroxyphenylethyleneglycol <=> H+ + S-Adenosyl-homocysteine + 3-Methoxy-4-hydroxyphenylethyleneglycol | cytosol | 2.1.1.6 | - | -
S-Adenosyl-L-methionine:catechol O-methyltransferase | S-Adenosyl-L-methionine + Dihydroxymandelic acid <=> H+ + S-Adenosyl-homocysteine + Vanillylmandelic acid | cytosol | 2.1.1.6 | - | -
3-Methoxy-4-hydroxyphenylglycolaldehyde:NAD+ oxidoreductase | H2O + NAD + 3-Methoxy-4-hydroxyphenylglycolaldehyde <=> 2 H+ + NADH + Vanillylmandelic acid | cytosol | 1.2.1.3, 1.1.1.70 | NC_019729_1_3263747_3262245 or NC_019729_1_6496397_6495135 or NC_019729_1_976207_977715 | -
3-Methoxytyramine:oxygen oxidoreductase (deaminating) (copper-containing) | H2O + O2 + 3-Methoxytyramine => NH3 + H2O2 + 3-Methoxy-4-hydroxyphenylacetaldehyde | cytosol | 1.4.3.4, 1.4.3.9 | - | -
L-Metanephrine:oxygen oxidoreductase (deaminating) (flavin-containing) | H2O + O2 + L-Metanephrine => H2O2 + Methanamine + 3-Methoxy-4-hydroxyphenylglycolaldehyde | cytosol | 1.4.3.4, 1.4.3.9 | - | -
L-Normetanephrine:oxygen oxidoreductase (deaminating) (copper-containing) | H2O + O2 + L-Normetanephrine => NH3 + H2O2 + 3-Methoxy-4-hydroxyphenylglycolaldehyde | cytosol | 1.4.3.4, 1.4.3.9 | - | -
4-[(1R)-1-Hydroxy-2-(methylamino)ethyl]-1,2-benzenediol:oxygen oxidoreductase(deaminating)(flavin-containing) | H2O + O2 + L-Adrenaline => H2O2 + 3,4-Dihydroxymandelaldehyde + Methanamine | cytosol | 1.4.3.4, 1.4.3.9 | - | -
3,4-Dihydroxyphenylethyleneglycol:NAD+ oxidoreductase | NAD + 3,4-Dihydroxyphenylethyleneglycol <=> H+ + NADH + 3,4-Dihydroxymandelaldehyde | cytosol | 1.1.1.1 | NC_019729_1_6436876_6439458 | -
3,4-Dihydroxymandelaldehyde:NAD+ oxidoreductase | H2O + NAD + 3,4-Dihydroxymandelaldehyde <=> 2 H+ + NADH + Dihydroxymandelic acid | cytosol | 1.2.1.3, 1.1.1.70 | NC_019729_1_3263747_3262245 or NC_019729_1_6496397_6495135 or NC_019729_1_976207_977715 | -
3-aminopropanal:NAD+ oxidoreductase | 2 H+ + NADH + beta-Alanine <=> H2O + NAD + 3-Aminopropanal | cytosol | 1.2.1.3, 1.1.1.70 | NC_019729_1_3263747_3262245 or NC_019729_1_6496397_6495135 or NC_019729_1_976207_977715 | -
Glycerol:NAD+ oxidoreductase | NAD + Glycerol <=> H+ + NADH + D-Glyceraldehyde | cytosol | 1.1.1.1 | NC_019729_1_6436876_6439458 | -
D-Glyceraldehyde:NAD+ oxidoreductase | H2O + NAD + D-Glyceraldehyde => 2 H+ + NADH + Glycerate | cytosol | 1.2.1.3, 1.1.1.70 | NC_019729_1_3263747_3262245 or NC_019729_1_6496397_6495135 or NC_019729_1_976207_977715 | -
4-Aminobutyraldehyde:NAD+ oxidoreductase | H2O + NADP + 4-Aminobutanal => 2 H+ + NADPH + GABA | cytosol | 1.2.1.3, 1.1.1.70 | NC_019729_1_3263747_3262245 or NC_019729_1_6496397_6495135 or NC_019729_1_976207_977715 | -
Retinol:NAD+ oxidoreductase | NAD + Retinol <=> H+ + NADH + Retinal | cytosol | 1.1.1.1 | NC_019729_1_6436876_6439458 | -
Tryptamine:oxygen oxidoreductase(deaminating)(flavin-containing) | H2O + O2 + Tryptamine => NH3 + H2O2 + Indoleacetaldehyde | cytosol | 1.4.3.4, 1.4.3.9 | - | -
Indole-3-acetaldehyde:NAD+ oxidoreductase | H2O + NAD + Indoleacetaldehyde <=> 2 H+ + NADH + Indoleacetate | cytosol | 1.2.1.3, 1.1.1.70 | NC_019729_1_3263747_3262245 or NC_019729_1_6496397_6495135 or NC_019729_1_976207_977715 | -
Propane-1,3-diol:NAD+ 1-oxidoreductase | H+ + NADH + Propanal <=> NAD + Optal | cytosol | 1.1.1.1 | NC_019729_1_6436876_6439458 | -
Tyramine:oxygen oxidoreductase(deaminating)(flavin-containing) | H2O + O2 + Tyramine => NH3 + H2O2 + 4-Hydroxyphenylacetaldehyde | cytosol | 1.4.3.4, 1.4.3.9 | - | -
4-Hydroxyphenylethanol:NAD+ oxidoreductase | NAD + Tyrosol <=> H+ + NADH + 4-Hydroxyphenylacetaldehyde | cytosol | 1.1.1.1 | NC_019729_1_6436876_6439458 | -
Aminoacetone:oxygen oxidoreductase(deaminating)(flavin-containing) | H2O + O2 + Aminoacetone => NH3 + H2O2 + 2-Oxopropanal | cytosol | 1.4.3.4, 1.4.3.9 | - | -
4-[(1R)-2-Amino-1-hydroxyethyl]-1,2-benzenediol:oxygen oxidoreductase(deaminating)(flavin-containing) | H2O + O2 + Arterenol => NH3 + H2O2 + 3,4-Dihydroxymandelaldehyde | cytosol | 1.4.3.4, 1.4.3.9 | - | -
4-aminobutanal:NAD+ 1-oxidoreductase | H2O + NAD + 4-Aminobutanal => 2 H+ + NADH + GABA | cytosol | 1.2.1.3, 1.1.1.70 | NC_019729_1_3263747_3262245 or NC_019729_1_6496397_6495135 or NC_019729_1_976207_977715 | -
Phenylethylalcohol:NAD+ oxidoreductase | NAD + 2-phenylethanol <=> H+ + NADH + alpha-Tolualdehyde | cytosol | 1.1.1.1 | NC_019729_1_6436876_6439458 | -
Phenethylamine:oxygen oxidoreductase (deaminating) | H2O + O2 + Phenethylamine => NH3 + H2O2 + alpha-Tolualdehyde | cytosol | 1.4.3.4, 1.4.3.9 | - | -
5-Hydroxytryptamine:oxygen oxidoreductase(deaminating)(flavin-containing) | H2O + O2 + Serotonin => NH3 + H2O2 + 5-Hydroxyindoleacetaldehyde | cytosol | 1.4.3.4, 1.4.3.9 | - | -
5-Hydroxyindoleacetaldehyde:NAD+ oxidoreductase | H2O + NAD + 5-Hydroxyindoleacetaldehyde <=> 2 H+ + NADH + 5-Hydroxyindoleacetate | cytosol | 1.2.1.3, 1.1.1.70 | NC_019729_1_3263747_3262245 or NC_019729_1_6496397_6495135 or NC_019729_1_976207_977715 | -
2-Propyn-1-al:NAD+ oxidoreductase | H2O + NAD + 2-Propyn-1-al <=> 2 H+ + NADH + Propynoate | cytosol | 1.2.1.3, 1.1.1.70 | NC_019729_1_3263747_3262245 or NC_019729_1_6496397_6495135 or NC_019729_1_976207_977715 | -
D-Glucuronolactone:NAD+ oxidoreductase | 2 H2O + NAD + Glucurone => 3 H+ + NADH + D-Glucarate | cytosol | 1.2.1.3, 1.1.1.70 | NC_019729_1_3263747_3262245 or NC_019729_1_6496397_6495135 or NC_019729_1_976207_977715 | -
4-Trimethylammoniobutanal:NAD+ 1-oxidoreductase | H2O + NAD + 4-Trimethylammoniobutanal <=> 2 H+ + NADH + gamma-butyrobetaine | cytosol | 1.2.1.47 | NC_019729_1_3263747_3262245 or NC_019729_1_6496397_6495135 or NC_019729_1_976207_977715 | -
(S)-Methylmalonate semialdehyde:NAD+ oxidoreductase | H2O + NAD + 3-Oxo-2-methylpropanoate <=> 2 H+ + NADH + Methylmalonate | cytosol | 1.2.1.3, 1.1.1.70 | NC_019729_1_3263747_3262245 or NC_019729_1_6496397_6495135 or NC_019729_1_976207_977715 | -
N-Acetylputrescine:oxygen oxidoreductase(deaminating)(flavin-containing) | H2O + O2 + N-Acetylputrescine => NH3 + H2O2 + N4-Acetylaminobutanal | cytosol | 1.4.3.4, 1.4.3.9 | - | -
N4-Acetylaminobutanal:NAD+ oxidoreductase | H2O + NAD + N4-Acetylaminobutanal <=> 2 H+ + NADH + 4-Acetamidobutanoate | cytosol | 1.2.1.3, 1.1.1.70 | NC_019729_1_3263747_3262245 or NC_019729_1_6496397_6495135 or NC_019729_1_976207_977715 | -
Imidazole acetaldehyde:NAD+ oxidoreductase | H2O + NAD + Imidazole acetaldehyde <=> 2 H+ + NADH + 4-Imidazoleacetate | cytosol | 1.2.1.3, 1.1.1.70 | NC_019729_1_3263747_3262245 or NC_019729_1_6496397_6495135 or NC_019729_1_976207_977715 | -
4-(2-Aminoethyl)-1,2-benzenediol:oxygen oxidoreductase(deaminating)(flavin-containing) | H2O + O2 + Dopamine => NH3 + H2O2 + Protocatechuatealdehyde | cytosol | 1.4.3.4, 1.4.3.9 | - | -
3,4-Dihydroxyphenylacetaldehyde:NAD+ oxidoreductase | H2O + NAD + Protocatechuatealdehyde <=> 2 H+ + NADH + Homoprotocatechuate | cytosol | 1.2.1.3, 1.1.1.70 | NC_019729_1_3263756_3262269 or NC_019729_1_6496397_6495135 or NC_019729_1_976207_977715 | -
N-Methylhistamine:oxygen oxidoreductase (deaminating) (copper-containing) | H2O + O2 + 3-Methylhistamine => NH3 + H2O2 + Methylimidazoleacetaldehyde | cytosol | 1.4.3.4, 1.4.3.9 | - | -
rxn03282 | NAD + 5beta-Cholestane-3alpha,7alpha,26-triol <=> H+ + NADH + 3alpha,7alpha-Dihydroxy-5beta-cholestan-26-al | cytosol | 1.1.1.1 | NC_019729_1_6436876_6439458 | -
3alpha,7alpha-Dihydroxy-5beta-cholestan-26-al:NAD+ oxidoreductase | H2O + NAD + 3alpha,7alpha-Dihydroxy-5beta-cholestan-26-al <=> 2 H+ + NADH + 3alpha,7alpha-Dihydroxy-5beta-cholestanate | cytosol | 1.2.1.3, 1.1.1.70 | NC_019729_1_3263747_3262245 or NC_019729_1_6496397_6495135 or NC_019729_1_976207_977715 | -
3-Hydroxykynurenamine:oxygen oxidoreductase(deaminating)(flavin-containing) | O2 + 3-Hydroxykynurenamine => NH3 + H2O2 + Quinoline-4,8-diol | cytosol | 1.4.3.4, 1.4.3.9 | - | -
5-Hydroxykynurenamine:oxygen oxidoreductase(deaminating)(flavin-containing) | O2 + 5-Hydroxykynurenamine => NH3 + H2O2 + Quinoline-4,6-diol | cytosol | 1.4.3.4, 1.4.3.9 | - | -
Chloroacetaldehyde:NAD+ oxidoreductase | H2O + NAD + 2-Chloroethanal <=> 2 H+ + NADH + Chloroacetic acid | cytosol | 1.2.1.3, 1.1.1.70 | NC_019729_1_3263747_3262245 or NC_019729_1_6496397_6495135 or NC_019729_1_976207_977715 | -
3-Methylbutanol:NAD(P) oxidoreductase | NAD + Isoamyl alcohol <=> H+ + NADH + 3-Methylbutanal | cytosol | 1.1.1.1 | NC_019729_1_6436876_6439458 | -
Aldehyde:NAD+ oxidoreductase | H2O + NAD + Perillaldehyde <=> 2 H+ + NADH + Perillic acid | cytosol | 1.2.1.3, 1.1.1.70 | NC_019729_1_3263747_3262245 or NC_019729_1_6496397_6495135 or NC_019729_1_976207_977715 | -
1-hydroxymethylnaphthalene:NAD+ oxidoreductase | NAD + 1-Naphthalenemethanol <=> H+ + NADH + 1-Naphthaldehyde | cytosol | 1.1.1.1 | NC_019729_1_6436876_6439458 | -
(2-naphthyl)methanol:NAD+ oxidoreductase | NAD + (2-Naphthyl)methanol <=> H+ + NADH + 2-Naphthaldehyde | cytosol | 1.1.1.1 | NC_019729_1_6436876_6439458 | -
Trichloroethanol:NAD+ oxidoreductase | H+ + NADH + Chloral hydrate => H2O + NAD + Trichloroethanol | cytosol | 1.1.1.1 | NC_019729_1_6436876_6439458 | -
1-octanal dehydrogenase (NAD+) | H2O + NAD + octanal <=> 2 H+ + NADH + octanoate | cytosol | 1.2.1.3, 1.1.1.70 | NC_019729_1_3263747_3262245 or NC_019729_1_6496397_6495135 or NC_019729_1_976207_977715 | -
fatty aldehyde dehydrogenase | H2O + NAD + 1-Octanal <=> 2 H+ + NADH + octanoate | cytosol | 1.2.1.3, 1.1.1.70 | NC_019729_1_3263747_3262245 or NC_019729_1_6496397_6495135 or NC_019729_1_976207_977715 | -
alcophosphamide:NAD+ oxidoreductase | H+ + NADH + Aldophosphamide <=> NAD + Alcophosphamide | cytosol | 1.1.1.1 | NC_019729_1_6436876_6439458 | -
2-phenyl-1,3-propanediol monocarbamate:NAD+ oxidoreductase | NAD + 2-Phenyl-1,3-propanediol monocarbamate <=> H+ + NADH + 3-Carbamoyl-2-phenylpropionaldehyde | cytosol | 1.1.1.1 | NC_019729_1_6436876_6439458 | -
4-hydroxy-5-phenyltetrahydro-1,3-oxazin-2-one:NAD+ oxidoreductase | NAD + 4-Hydroxy-5-phenyltetrahydro-1,3-oxazin-2-one <=> H+ + NADH + 5-Phenyl-1,3-oxazinane-2,4-dione | cytosol | 1.1.1.1 | NC_019729_1_6436876_6439458 | -
didemethylcitalopram:oxygen oxidoreductase(deaminating)(flavin-containing) | H2O + O2 + Didemethylcitalopram => NH3 + H2O2 + Citalopram aldehyde | cytosol | 1.4.3.4, 1.4.3.9 | - | -
Citalopram:oxygen oxidoreductase(deaminating)(flavin-containing) | H2O + O2 + Citalopram => H2O2 + Citalopram aldehyde + (CH3)2NH | cytosol | 1.4.3.4, 1.4.3.9 | - | -
Demethylcitalopram:oxygen oxidoreductase(deaminating)(flavin-containing) | H2O + O2 + Demethylcitalopram => H2O2 + Methanamine + Citalopram aldehyde | cytosol | 1.4.3.4, 1.4.3.9 | - | -
trans-3-Chloro-2-propene-1-ol:NAD+ oxidoreductase | NAD + trans-3-Chloro-2-propene-1-ol <=> H+ + NADH + 3-Chloroallyl aldehyde | cytosol | 1.1.1.1 | NC_019729_1_6436876_6439458 | -
cis-3-Chloro-2-propene-1-ol:NAD+ oxidoreductase | NAD + cis-3-Chloro-2-propene-1-ol <=> H+ + NADH + cis-3-Chloroallyl aldehyde | cytosol | 1.1.1.1 | NC_019729_1_6436876_6439458 | -
3-Butyn-1-al:NAD+ oxidoreductase | H2O + NAD + 3-Butyn-1-al <=> 2 H+ + NADH + 3-Butynoate | cytosol | 1.2.1.3, 1.1.1.70 | NC_019729_1_3263747_3262245 or NC_019729_1_6496397_6495135 or NC_019729_1_976207_977715 | -